One subsystem of 1262974.0 (lanl/friendlyNets), a genome-scale metabolic model of Succinatimonas sp. CAG:777: 3 reactions and 3 genes.
The model file names no subsystems; reactions are grouped by the subsystem or pathway that their identifiers have in BiGG, VMH, KEGG or MetaCyc, so a group may be only a fragment of its pathway.

1. (R)-Lactate:NAD+ oxidoreductase, EC 1.1.1.28
   D-Lactate + NAD <-> NADH + Pyruvate + H+  (cytosol)
   Genes: CCX90996.1

2. (S)-Malate:NADP+ oxidoreductase(oxaloacetate-decarboxylating), EC 1.1.1.40
   NADP + L-Malate -> NADPH + CO2 + Pyruvate  (cytosol)
   Genes: CCX92380.1

3. Acetyl-CoA:formate C-acetyltransferase, EC 2.3.1.54
   Acetyl-CoA + Formate -> CoA + Pyruvate  (cytosol)
   Genes: CCX93268.1

Subsystem: Pyruvate metabolism